A KEGG organism pathway
Organism: Escherichia coli O104:H4 2011C-3493 (EAEC) (Prokaryotes > Bacteria > Enterobacteria > Escherichia) (part 10 of 10)
Projected from a reference pathway through KEGG orthologs, so not all of it need apply to this organism.

Further reactions
* (R)-Lactaldehyde <=> Methylglyoxal. (R)-Lactaldehyde + NAD+ <=> Methylglyoxal + NADH + H+ (R02527, EC 1.1.1.79). Catalysed by glyoxylate/hydroxypyruvate reductase: ghrA.
* (R)-S-Lactoylglutathione <=> Methylglyoxal. (R)-S-Lactoylglutathione <=> Glutathione + Methylglyoxal (R02530, EC 4.4.1.5). Catalysed by lactoylglutathione lyase: O3K_11975.
* Mannitol <=> D-Mannitol 1-phosphate. Protein N(pi)-phospho-L-histidine + Mannitol <=> Protein histidine + D-Mannitol 1-phosphate (R02704, EC 2.7.1.197). Catalysed by mannitol PTS system EIIA component: cmtB (O3K_04780); mannitol PTS system EIICBA or EIICB component: O3K_00845, O3K_04785.
* beta-D-Fructose 6-phosphate <=> alpha-D-Glucose 6-phosphate. alpha-D-Glucose 6-phosphate <=> beta-D-Fructose 6-phosphate (R02740, EC 5.3.1.9). Catalysed by glucose-6-phosphate isomerase: pgi.
* 2-Deoxy-D-ribose 1-phosphate <=> 2-Deoxy-D-ribose 5-phosphate (R02749, EC 5.4.2.7). Catalysed by phosphopentomutase: O3K_02170, O3K_21630.
* 2-Deoxy-D-ribose 5-phosphate <=> D-Glyceraldehyde 3-phosphate. 2-Deoxy-D-ribose 5-phosphate <=> D-Glyceraldehyde 3-phosphate + Acetaldehyde (R01066, EC 4.1.2.4). Catalysed by deoxyribose-phosphate aldolase: O3K_21640.
* 2-Deoxy-D-ribose 5-phosphate <=> Deoxyribose. 2-Deoxy-D-ribose 5-phosphate + ADP <=> Deoxyribose + ATP (R02750, EC 2.7.1.15, 2.7.1.229). Catalysed by ribokinase: O3K_22150, O3K_25060.
* 3-Oxoacyl-[acyl-carrier protein] <=> (3R)-3-Hydroxyacyl-[acyl-carrier protein]. (3R)-3-Hydroxyacyl-[acyl-carrier protein] + NADP+ <=> 3-Oxoacyl-[acyl-carrier protein] + NADPH + H+ (R02767, EC 1.1.1.100). Catalysed by 3-oxoacyl-[acyl-carrier protein] reductase: fabG.
* (3R)-3-Hydroxyacyl-[acyl-carrier protein] <=> trans-2,3-Dehydroacyl-[acyl-carrier protein]. (3R)-3-Hydroxyacyl-[acyl-carrier protein] <=> trans-2,3-Dehydroacyl-[acyl-carrier protein] + H2O (R10208, EC 4.2.1.59). Catalysed by 3-hydroxyacyl-[acyl-carrier protein] dehydratase / trans-2-decenoyl-[acyl-carrier protein] isomerase: O3K_16570; 3-hydroxyacyl-[acyl-carrier-protein] dehydratase: fabZ.
* UDP-N-acetylmuramoyl-L-alanine <=> UDP-N-acetylmuramoyl-L-alanyl-D-glutamate. ATP + UDP-N-acetylmuramoyl-L-alanine + D-Glutamate <=> ADP + Orthophosphate + UDP-N-acetylmuramoyl-L-alanyl-D-glutamate (R02783, EC 6.3.2.9). Catalysed by UDP-N-acetylmuramoylalanine--D-glutamate ligase: murD (O3K_21115).
* UDP-N-acetylmuramoyl-L-alanyl-gamma-D-glutamyl-L-lysine <=> UDPMurNAc(oyl-L-Ala-D-gamma-Glu-L-Lys-D-Ala-D-Ala). ATP + UDP-N-acetylmuramoyl-L-alanyl-gamma-D-glutamyl-L-lysine + D-Alanyl-D-alanine <=> ADP + Orthophosphate + UDPMurNAc(oyl-L-Ala-D-gamma-Glu-L-Lys-D-Ala-D-Ala) (R04573, EC 6.3.2.10). Catalysed by UDP-N-acetylmuramoyl-tripeptide--D-alanyl-D-alanine ligase: murF.
* UDPMurNAc(oyl-L-Ala-D-gamma-Glu-L-Lys-D-Ala-D-Ala) <=> MurAc(oyl-L-Ala-D-gamma-Glu-L-Lys-D-Ala-D-Ala)-diphospho-undecaprenol. UDPMurNAc(oyl-L-Ala-D-gamma-Glu-L-Lys-D-Ala-D-Ala) + di-trans,poly-cis-Undecaprenyl phosphate <=> UMP + MurAc(oyl-L-Ala-D-gamma-Glu-L-Lys-D-Ala-D-Ala)-diphospho-undecaprenol (R05629, EC 2.7.8.13). Catalysed by phospho-N-acetylmuramoyl-pentapeptide-transferase: mraY.
* MurAc(oyl-L-Ala-D-gamma-Glu-L-Lys-D-Ala-D-Ala)-diphospho-undecaprenol <=> Undecaprenyl-diphospho-N-acetylmuramoyl-(N-acetylglucosamine)-L-alanyl-gamma-D-glutamyl-L-lysyl-D-alanyl-D-alanine. MurAc(oyl-L-Ala-D-gamma-Glu-L-Lys-D-Ala-D-Ala)-diphospho-undecaprenol + UDP-N-acetyl-alpha-D-glucosamine <=> Undecaprenyl-diphospho-N-acetylmuramoyl-(N-acetylglucosamine)-L-alanyl-gamma-D-glutamyl-L-lysyl-D-alanyl-D-alanine + UDP (R05662, EC 2.4.1.227). Catalysed by UDP-N-acetylglucosamine--N-acetylmuramyl-(pentapeptide) pyrophosphoryl-undecaprenol N-acetylglucosamine transferase: murG.
* XTP <=> Xanthosine 5'-phosphate. XTP + H2O <=> Xanthosine 5'-phosphate + Diphosphate (R02720, EC 3.6.1.66). Catalysed by XTP/dITP diphosphohydrolase: O3K_04680.
* Pantetheine <=> Pantetheine 4'-phosphate. ATP + Pantetheine <=> ADP + Pantetheine 4'-phosphate (R02971, EC 2.7.1.33). Catalysed by type I pantothenate kinase: O3K_23970.
* UDP-N-acetylmuramoyl-L-alanine <=> UDP-N-acetylmuramate. ATP + UDP-N-acetylmuramate + L-Alanine <=> ADP + Orthophosphate + UDP-N-acetylmuramoyl-L-alanine (R03193, EC 6.3.2.8). Catalysed by UDP-N-acetylmuramate--alanine ligase: murC (O3K_21100).
* O-Acetyl-L-homoserine <=> L-Cystathionine. O-Acetyl-L-homoserine + L-Cysteine <=> L-Cystathionine + Acetate (R03217, EC 2.5.1.48). Catalysed by cystathionine gamma-synthase: O3K_24140.
* Pseudouridine <=> Pseudouridine 5'-phosphate. ATP + Pseudouridine <=> ADP + Pseudouridine 5'-phosphate (R03315, EC 2.7.1.83). Catalysed by pseudouridine kinase: O3K_08615.
* (R)-3-(4-Hydroxyphenyl)lactate <=> 3-(4-Hydroxyphenyl)pyruvate. (R)-3-(4-Hydroxyphenyl)lactate + NAD+ <=> 3-(4-Hydroxyphenyl)pyruvate + NADH + H+ (R03337, EC 1.1.1.237). Catalysed by hydroxycarboxylate dehydrogenase B: O3K_17345.
* (R)-3-(4-Hydroxyphenyl)lactate <=> 3-(4-Hydroxyphenyl)pyruvate. (R)-3-(4-Hydroxyphenyl)lactate + NADP+ <=> 3-(4-Hydroxyphenyl)pyruvate + NADPH + H+ (R03339, EC 1.1.1.237). Catalysed by hydroxycarboxylate dehydrogenase B: O3K_17345.
* 3-(2,3-Dihydroxyphenyl)propanoate <=> 2-Hydroxy-6-oxonona-2,4-diene-1,9-dioate. 3-(2,3-Dihydroxyphenyl)propanoate + Oxygen <=> 2-Hydroxy-6-oxonona-2,4-diene-1,9-dioate (R04376, EC 1.13.11.16). Catalysed by 2,3-dihydroxyphenylpropionate 1,2-dioxygenase: mhpB.
* 2',3'-Cyclic AMP <=> 3'-AMP. 2',3'-Cyclic AMP + H2O <=> 3'-AMP (R03537, EC 3.1.4.16). Catalysed by 2',3'-cyclic-nucleotide 2'-phosphodiesterase / 3'-nucleotidase: cpdB (O3K_22565).
* 3'-AMP <=> Adenosine. 3'-AMP + H2O <=> Adenosine + Orthophosphate (R01562, EC 3.1.3.6). Catalysed by 2',3'-cyclic-nucleotide 2'-phosphodiesterase / 3'-nucleotidase: cpdB; 5'/3'-nucleotidase: surE.
* 2',3'-Cyclic UMP <=> 3'-UMP. 2',3'-Cyclic UMP + H2O <=> 3'-UMP (R03538, EC 3.1.4.16). Catalysed by 2',3'-cyclic-nucleotide 2'-phosphodiesterase / 3'-nucleotidase: cpdB.
* 3'-UMP <=> Uridine. 3'-UMP + H2O <=> Uridine + Orthophosphate (R01877, EC 3.1.3.6). Catalysed by 2',3'-cyclic-nucleotide 2'-phosphodiesterase / 3'-nucleotidase: cpdB; 5'/3'-nucleotidase: surE.
* Cyanate <=> Carbamate. Cyanate + H+ + HCO3- <=> CO2 + Carbamate (R03546, EC 4.2.1.104). Catalysed by cyanate lyase: O3K_19775.
* Carbamate <=> Carbamoyl phosphate. ATP + Carbamate <=> ADP + Carbamoyl phosphate (R01395, EC 2.7.2.2, 6.3.5.5). Catalysed by carbamate kinase: O3K_05095, O3K_18895, O3K_19885; carbamoyl-phosphate synthase large subunit: carB; carbamoyl-phosphate synthase small subunit: O3K_21385.
* D-Allose 6-phosphate <=> D-Allulose 6-phosphate (R09030, EC 5.3.1.6). Catalysed by ribose 5-phosphate isomerase B: O3K_23420.
* L-Selenocysteine <=> L-Alanine + Hydrogen selenide. L-Selenocysteine + Reduced acceptor <=> Hydrogen selenide + L-Alanine + Acceptor (R03599, EC 4.4.1.16). Catalysed by cysteine desulfurase / selenocysteine lyase: O3K_11835.
* Hydrogen selenide <=> Selenophosphoric acid. ATP + Hydrogen selenide + H2O <=> AMP + Selenophosphoric acid + Orthophosphate (R03595, EC 2.7.9.3). Catalysed by selenide, water dikinase: O3K_11140.
* Selenophosphoric acid <=> L-Selenocysteinyl-tRNA(Sec). L-Seryl-tRNA(Sec) + Selenophosphoric acid <=> L-Selenocysteinyl-tRNA(Sec) + Orthophosphate (R08219, EC 2.9.1.1). Catalysed by L-seryl-tRNA(Ser) seleniumtransferase: O3K_00890.
* Linoleate <=> Phosphatidylcholine. Phosphatidylcholine + H2O <=> 1-Acyl-sn-glycero-3-phosphocholine + Linoleate (R07064, EC 3.1.1.4). Catalysed by phospholipase A1/A2: O3K_24750.
* Glutaminyl-tRNA <=> L-Glutamine. ATP + L-Glutamine + tRNA(Gln) <=> AMP + Diphosphate + Glutaminyl-tRNA (R03652, EC 6.1.1.18). Catalysed by glutaminyl-tRNA synthetase: O3K_18240.
* Aminoacetone <=> Methylglyoxal. Aminoacetone + H2O + Oxygen <=> Methylglyoxal + Ammonia + Hydrogen peroxide (R02529, EC 1.4.3.21). Catalysed by primary-amine oxidase: tynA.
* Phylloquinone <=> Phylloquinol. Phylloquinone + NADH + H+ <=> Phylloquinol + NAD+ (R03816, EC 1.6.5.2). Catalysed by NAD(P)H dehydrogenase (quinone): O3K_16325; NAD(P)H dehydrogenase (quinone): O3K_22575.
* 2',3'-Cyclic CMP <=> 3'-CMP. 2',3'-Cyclic CMP + H2O <=> 3'-CMP (R03929, EC 3.1.4.16). Catalysed by 2',3'-cyclic-nucleotide 2'-phosphodiesterase / 3'-nucleotidase: cpdB.
* 3'-CMP <=> Cytidine. 3'-CMP + H2O <=> Cytidine + Orthophosphate (R02370, EC 3.1.3.6). Catalysed by 2',3'-cyclic-nucleotide 2'-phosphodiesterase / 3'-nucleotidase: cpdB; 5'/3'-nucleotidase: surE.
* 3-Hydroxyisovaleryl-CoA <=> 3-Methylcrotonyl-CoA. 3-Hydroxyisovaleryl-CoA <=> 3-Methylcrotonyl-CoA + H2O (R04137, EC 4.2.1.17). Catalysed by enoyl-CoA hydratase: O3K_13505; 3-hydroxyacyl-CoA dehydrogenase / enoyl-CoA hydratase / 3-hydroxybutyryl-CoA epimerase: fadJ; 3-hydroxyacyl-CoA dehydrogenase / enoyl-CoA hydratase / 3-hydroxybutyryl-CoA epimerase / enoyl-CoA isomerase: fadB.
* alpha-D-Galactosyl-(1->4)-beta-D-galactosyl-(1->4)-beta-D-glucosyl-(1<->1)-ceramide <=> Lactosylceramide. alpha-D-Galactosyl-(1->4)-beta-D-galactosyl-(1->4)-beta-D-glucosyl-(1<->1)-ceramide + H2O <=> D-Galactose + Lactosylceramide (R03618, EC 3.2.1.22). Catalysed by alpha-galactosidase: O3K_23280.
* (2S,3S)-3-Hydroxy-2-methylbutanoyl-CoA <=> 2-Methylacetoacetyl-CoA. (2S,3S)-3-Hydroxy-2-methylbutanoyl-CoA + NAD+ <=> 2-Methylacetoacetyl-CoA + NADH + H+ (R04203, EC 1.1.1.35). Catalysed by 3-hydroxyacyl-CoA dehydrogenase / enoyl-CoA hydratase / 3-hydroxybutyryl-CoA epimerase: fadJ; 3-hydroxyacyl-CoA dehydrogenase / enoyl-CoA hydratase / 3-hydroxybutyryl-CoA epimerase / enoyl-CoA isomerase: fadB.
* (2S,3S)-3-Hydroxy-2-methylbutanoyl-CoA <=> 2-Methylbut-2-enoyl-CoA. (2S,3S)-3-Hydroxy-2-methylbutanoyl-CoA <=> 2-Methylbut-2-enoyl-CoA + H2O (R04204, EC 4.2.1.17). Catalysed by enoyl-CoA hydratase: O3K_13505; 3-hydroxyacyl-CoA dehydrogenase / enoyl-CoA hydratase / 3-hydroxybutyryl-CoA epimerase: fadJ; 3-hydroxyacyl-CoA dehydrogenase / enoyl-CoA hydratase / 3-hydroxybutyryl-CoA epimerase / enoyl-CoA isomerase: fadB.
* 3-(3-Hydroxyphenyl)propanoic acid <=> 3-(2,3-Dihydroxyphenyl)propanoate. 3-(3-Hydroxyphenyl)propanoic acid + Oxygen + NADH + H+ <=> 3-(2,3-Dihydroxyphenyl)propanoate + H2O + NAD+ (R06786, EC 1.14.13.127). Catalysed by 3-(3-hydroxy-phenyl)propionate hydroxylase: mhpA.
* Phenylpropanoate <=> cis-3-(Carboxy-ethyl)-3,5-cyclo-hexadiene-1,2-diol. Phenylpropanoate + Oxygen + NADH + H+ <=> cis-3-(Carboxy-ethyl)-3,5-cyclo-hexadiene-1,2-diol + NAD+ (R06782, EC 1.14.12.19). Catalysed by 3-phenylpropionate/trans-cinnamate dioxygenase ferredoxin reductase component: O3K_06705; 3-phenylpropionate/trans-cinnamate dioxygenase subunit alpha: O3K_06725; 3-phenylpropionate/trans-cinnamate dioxygenase subunit beta: O3K_06720; 3-phenylpropionate/trans-cinnamate dioxygenase ferredoxin component: O3K_06715.
* cis-3-(Carboxy-ethyl)-3,5-cyclo-hexadiene-1,2-diol <=> 3-(2,3-Dihydroxyphenyl)propanoate. cis-3-(Carboxy-ethyl)-3,5-cyclo-hexadiene-1,2-diol + NAD+ <=> 3-(2,3-Dihydroxyphenyl)propanoate + NADH + H+ (R06784, EC 1.3.1.87). Catalysed by 2,3-dihydroxy-2,3-dihydrophenylpropionate dehydrogenase: O3K_06710.
* L-Selenocysteine <=> L-Selenocystathionine. O-Phosphorylhomoserine + L-Selenocysteine <=> L-Selenocystathionine + Orthophosphate (R04944, EC 2.5.1.48). Catalysed by cystathionine gamma-synthase: O3K_24140.
* L-Selenocystathionine <=> Selenohomocysteine. L-Selenocystathionine + H2O <=> Selenohomocysteine + Ammonia + Pyruvate (R04941, EC 4.4.1.13). Catalysed by cysteine-S-conjugate beta-lyase: O3K_03890; cysteine-S-conjugate beta-lyase: O3K_12125.
* Selenohomocysteine <=> L-Selenomethionine. Selenohomocysteine + 5-Methyltetrahydropteroyltri-L-glutamate <=> L-Selenomethionine + Tetrahydropteroyltri-L-glutamate (R09365, EC 2.1.1.13, 2.1.1.14). Catalysed by 5-methyltetrahydrofolate--homocysteine methyltransferase: metH; 5-methyltetrahydropteroyltriglutamate--homocysteine methyltransferase: O3K_24710.
* L-Selenomethionine <=> Selenomethionyl-tRNA(Met). ATP + L-Selenomethionine + tRNA(Met) <=> AMP + Diphosphate + Selenomethionyl-tRNA(Met) (R04773, EC 6.1.1.10). Catalysed by methionyl-tRNA synthetase: metG (O3K_08875).
* L-Selenocysteine <=> L-Selenocystathionine. O-Succinyl-L-homoserine + L-Selenocysteine <=> L-Selenocystathionine + Succinate (R04946, EC 2.5.1.48). Catalysed by cystathionine gamma-synthase: O3K_24140.
* D-Urobilinogen <=> Bilirubin beta-diglucuronide. Bilirubin beta-diglucuronide + 2 H2O + 3 Reduced acceptor <=> D-Urobilinogen + 2 D-Glucuronate + 3 Acceptor (R04979, EC 3.2.1.31). Catalysed by beta-glucuronidase: O3K_12150.
* 2',3'-Cyclic GMP <=> Guanosine 3'-phosphate. 2',3'-Cyclic GMP + H2O <=> Guanosine 3'-phosphate (R05135, EC 3.1.4.16). Catalysed by 2',3'-cyclic-nucleotide 2'-phosphodiesterase / 3'-nucleotidase: cpdB.
* Guanosine 3'-phosphate <=> Guanosine. Guanosine 3'-phosphate + H2O <=> Guanosine + Orthophosphate (R02148, EC 3.1.3.6). Catalysed by 2',3'-cyclic-nucleotide 2'-phosphodiesterase / 3'-nucleotidase: cpdB; 5'/3'-nucleotidase: surE.
* trans-3-Chloroallyl aldehyde <=> trans-3-Chloro-2-propene-1-ol. trans-3-Chloro-2-propene-1-ol + NAD+ <=> trans-3-Chloroallyl aldehyde + NADH + H+ (R05233, EC 1.1.1.1). Catalysed by S-(hydroxymethyl)glutathione dehydrogenase / alcohol dehydrogenase: O3K_19695; acetaldehyde dehydrogenase / alcohol dehydrogenase: O3K_14440; alcohol dehydrogenase, propanol-preferring: O3K_13105; alcohol dehydrogenase: O3K_00900.
* cis-3-Chloroallyl aldehyde <=> cis-3-Chloro-2-propene-1-ol. cis-3-Chloro-2-propene-1-ol + NAD+ <=> cis-3-Chloroallyl aldehyde + NADH + H+ (R05234, EC 1.1.1.1). Catalysed by S-(hydroxymethyl)glutathione dehydrogenase / alcohol dehydrogenase: O3K_19695; acetaldehyde dehydrogenase / alcohol dehydrogenase: O3K_14440; alcohol dehydrogenase, propanol-preferring: O3K_13105; alcohol dehydrogenase: O3K_00900.
* cis-2-Chloro-4-carboxymethylenebut-2-en-1,4-olide <=> 2-Chloromaleylacetate. cis-2-Chloro-4-carboxymethylenebut-2-en-1,4-olide + H2O <=> 2-Chloromaleylacetate (R05511, EC 3.1.1.45). Catalysed by carboxymethylenebutenolidase: O3K_03920, O3K_24705.
* D-Galactarate <=> 5-Dehydro-4-deoxy-D-glucarate. D-Galactarate <=> 5-Dehydro-4-deoxy-D-glucarate + H2O (R05608, EC 4.2.1.42). Catalysed by galactarate dehydratase: O3K_03305.
* Reduced riboflavin <=> Riboflavin. Reduced riboflavin + NADP+ <=> Riboflavin + NADPH + H+ (R05707, EC 1.5.1.41). Catalysed by NAD(P)H-flavin reductase: fre.
* D-Sorbitol <=> Sorbitol 6-phosphate. Protein N(pi)-phospho-L-histidine + D-Sorbitol <=> Protein histidine + Sorbitol 6-phosphate (R05820, EC 2.7.1.198). Catalysed by glucitol/sorbitol PTS system EIIA component: O3K_06055; glucitol/sorbitol PTS system EIIB component: O3K_06060; glucitol/sorbitol PTS system EIIC component: O3K_06065.
* Sorbitol 6-phosphate <=> Sorbose 1-phosphate. Sorbitol 6-phosphate + NADP+ <=> Sorbose 1-phosphate + NADPH + H+ (R03234, EC 1.1.1.-). Catalysed by L-sorbose 1-phosphate reductase: O3K_04790.
* Sorbitol 6-phosphate <=> D-Fructose 6-phosphate. Sorbitol 6-phosphate + NAD+ <=> D-Fructose 6-phosphate + NADH + H+ (R07133, EC 1.1.1.140). Catalysed by sorbitol-6-phosphate 2-dehydrogenase: O3K_06050.
* L-Allothreonine <=> Glycine. L-Allothreonine <=> Glycine + Acetaldehyde (R06171, EC 4.1.2.48). Catalysed by threonine aldolase: O3K_16995.
* (R,R)-Tartaric acid <=> 2-Hydroxy-3-oxosuccinate. (R,R)-Tartaric acid + NAD+ <=> 2-Hydroxy-3-oxosuccinate + NADH + H+ (R06180, EC 1.1.1.93). Catalysed by tartrate dehydrogenase/decarboxylase / D-malate dehydrogenase: O3K_10950.
* Quinate <=> 3-Dehydroquinate. Quinate + NADP+ <=> 3-Dehydroquinate + NADPH + H+ (R06846, EC 1.1.1.282). Catalysed by quinate/shikimate dehydrogenase: O3K_11775.
* 1-(1-Alkenyl)-sn-glycero-3-phosphoethanolamine <=> O-1-Alk-1-enyl-2-acyl-sn-glycero-3-phosphoethanolamine. O-1-Alk-1-enyl-2-acyl-sn-glycero-3-phosphoethanolamine + H2O <=> 1-(1-Alkenyl)-sn-glycero-3-phosphoethanolamine + Carboxylate (R07379, EC 3.1.1.4). Catalysed by phospholipase A1/A2: O3K_24750.
* (R)-Lipoate <=> Lipoyl-AMP. ATP + (R)-Lipoate <=> Diphosphate + Lipoyl-AMP (R07770, EC 6.3.1.20). Catalysed by lipoate---protein ligase: lplA.
* 4-Fluoromuconolactone <=> 2-Maleylacetate. 4-Fluoromuconolactone + H2O <=> 2-Maleylacetate + Hydrofluoric acid (R08121, EC 3.1.1.45). Catalysed by carboxymethylenebutenolidase: O3K_03920, O3K_24705.
* N-Acetyl-D-galactosamine <=> N-Acetyl-D-galactosamine 6-phosphate. N-Acetyl-D-galactosamine + Protein N(pi)-phospho-L-histidine <=> N-Acetyl-D-galactosamine 6-phosphate + Protein histidine (R08366, EC 2.7.1.-). Catalysed by N-acetylgalactosamine PTS system EIIA component: O3K_03265; N-acetylgalactosamine PTS system EIIB component: O3K_03280; N-acetylgalactosamine PTS system EIIC component: O3K_03275; N-acetylgalactosamine PTS system EIID component: O3K_03270.
* N-Acetyl-D-galactosamine 6-phosphate <=> D-Galactosamine 6-phosphate. N-Acetyl-D-galactosamine 6-phosphate + H2O <=> D-Galactosamine 6-phosphate + Acetate (R05168, EC 3.5.1.-). Catalysed by N-acetylgalactosamine-6-phosphate deacetylase: O3K_03260.
* D-Galactosamine <=> D-Galactosamine 6-phosphate. D-Galactosamine + Protein N(pi)-phospho-L-histidine <=> D-Galactosamine 6-phosphate + Protein histidine (R08367, EC 2.7.1.-). Catalysed by N-acetylgalactosamine PTS system EIIA component: O3K_03265; galactosamine PTS system EIIB component: O3K_03245; galactosamine PTS system EIIC component: O3K_03240; galactosamine PTS system EIID component: O3K_03235.
* Reduced riboflavin <=> Riboflavin. Reduced riboflavin + NAD+ <=> Riboflavin + NADH + H+ (R09750, EC 1.5.1.41). Catalysed by NAD(P)H-flavin reductase: fre.
* Linamarin <=> Acetone cyanohydrin. Linamarin + H2O <=> Acetone cyanohydrin + beta-D-Glucose (R10040, EC 3.2.1.21). Catalysed by beta-glucosidase: O3K_08785.
* Biotin sulfoxide <=> Biotin. Biotin sulfoxide + NADPH + H+ <=> Biotin + NADP+ + H2O (R10127, EC 1.-.-.-). Catalysed by biotin/methionine sulfoxide reductase: O3K_01105.
* Propane-1,2-diol <=> Hydroxyacetone. Propane-1,2-diol + NAD+ <=> Hydroxyacetone + NADH + H+ (R10717, EC 1.1.1.6). Catalysed by glycerol dehydrogenase: gldA.
* L-Allothreonine <=> L-2-Amino-3-oxobutanoic acid. L-Allothreonine + NADP+ <=> L-2-Amino-3-oxobutanoic acid + NADPH + H+ (R10851, EC 1.1.1.381). Catalysed by 3-hydroxy acid dehydrogenase / malonic semialdehyde reductase: O3K_12745.
* (S)-2-Aminobutanoate <=> 2-Oxobutanoate. (S)-2-Aminobutanoate + 2-Oxoglutarate <=> 2-Oxobutanoate + L-Glutamate (R10991, EC 2.6.1.42). Catalysed by branched-chain amino acid aminotransferase: O3K_25015.
* (S)-2-Aminobutanoate <=> gamma-L-Glutamyl-L-2-aminobutyrate. ATP + L-Glutamate + (S)-2-Aminobutanoate <=> ADP + Orthophosphate + gamma-L-Glutamyl-L-2-aminobutyrate (R10993, EC 6.3.2.2). Catalysed by glutamate---cysteine ligase: O3K_06115.
* gamma-L-Glutamyl-L-2-aminobutyrate <=> Ophthalmate. ATP + gamma-L-Glutamyl-L-2-aminobutyrate + Glycine <=> ADP + Orthophosphate + Ophthalmate (R10994, EC 6.3.2.3). Catalysed by glutathione synthase: O3K_04715.
* (R)-Lipoate <=> Enzyme N6-(lipoyl)lysine. ATP + (R)-Lipoate + [Lipoyl-carrier protein]-L-lysine <=> Protein N6-(lipoyl)lysine + AMP + Diphosphate (R11143, EC 6.3.1.20). Catalysed by lipoate---protein ligase: lplA.
* H. pylori KDO2-lipid IVA <=> Stearoyl-KDO2-lipid IVA. Octadecanoyl-[acyl-carrier protein] + H. pylori KDO2-lipid IVA <=> Stearoyl-KDO2-lipid IVA + Acyl-carrier protein (R12193, EC 2.3.1.-). Catalysed by Kdo2-lipid IVA lauroyltransferase/acyltransferase: O3K_15290.
* Acyl-[acyl-carrier protein] <=> Acyl phosphate. Acyl-[acyl-carrier protein] + Orthophosphate <=> Acyl phosphate + Acyl-carrier protein (R12240, EC 2.3.1.274). Catalysed by phosphate acyltransferase: O3K_15110.
* (R)-Lipoate <=> Lipoylprotein. ATP + (R)-Lipoate + Glycine cleavage system H <=> Lipoylprotein + AMP + Diphosphate (R12433, EC 6.3.1.20). Catalysed by lipoate---protein ligase: lplA.
* Dihydrolipoate <=> Dihydrolipoyl-AMP. ATP + Dihydrolipoate <=> Dihydrolipoyl-AMP + Diphosphate (R12434). Catalysed by lipoate---protein ligase: lplA.
* Daidzin <=> Daidzein. Daidzin + H2O <=> Daidzein + beta-D-Glucose (R13051, EC 3.2.1.21). Catalysed by beta-glucosidase: O3K_08785.
* Acyl-[acyl-carrier protein] + Malonyl-[acyl-carrier protein] <=> 3-Oxoacyl-[acyl-carrier protein] + CO2 + Acyl-carrier protein (R02768, EC 2.3.1.179, 2.3.1.41). Catalysed by 3-oxoacyl-[acyl-carrier-protein] synthase I: O3K_07880; 3-oxoacyl-[acyl-carrier-protein] synthase II: O3K_15085.

Other genes on the map
* O3K_17965: cyd operon protein YbgT [K00424; EC 7.1.1.7]
* O3K_25130: F0F1 ATP synthase subunit A [K02108]
* O3K_25140: F0F1 ATP synthase subunit B [K02109]
* O3K_25135: F0F1 ATP synthase subunit C [K02110]
* O3K_25150: F0F1 ATP synthase subunit alpha [K02111; EC 7.1.2.2, 7.2.2.1]
* O3K_25160: F0F1 ATP synthase subunit beta [K02112; EC 7.1.2.2, 7.2.2.1]
* O3K_25145: F0F1 ATP synthase subunit delta [K02113]
* atpC (O3K_25165): F0F1 ATP synthase subunit epsilon [K02114]
* O3K_25155: F0F1 ATP synthase subunit gamma [K02115]
* O3K_19340: cytochrome o ubiquinol oxidase subunit III [K02299]
* O3K_19345: cytochrome o ubiquinol oxidase subunit IV [K02300]
* fucU (O3K_05475): L-fucose mutarotase [K02431; EC 5.1.3.29]
* nagB (O3K_18250): glucosamine-6-phosphate deaminase [K02564; EC 3.5.99.6]
* O3K_00720: ADP-heptose:LPS heptosyl transferase I [K02841; EC 2.4.99.23]
* O3K_00725: ADP-heptose:LPS heptosyltransferase II [K02843; EC 2.4.99.24]
* O3K_00685: glucosyltransferase I RfaG [K02844; EC 2.4.1.-]
* O3K_00715: O-antigen ligase RfaL [K02847; EC 2.4.99.26]
* O3K_00690: lipopolysaccharide core heptose(I) kinase RfaP [K02848; EC 2.7.1.235]
* O3K_00680: lipopolysaccharide core biosynthesis protein [K02849; EC 2.4.99.25]
* O3K_00700: lipopolysaccharide core biosynthesis protein [K02850; EC 2.7.1.-]
* O3K_00695: lipopolysaccharide 1,3-galactosyltransferase [K03275; EC 2.4.1.-]
* O3K_00705: lipopolysaccharide 1,2-glucosyltransferase [K03279; EC 2.4.1.58]
* O3K_16365: trimethylamine N-oxide reductase cytochrome c-type subunit [K03532]
* torD (O3K_16355): chaperone protein TorD [K03533]
* O3K_21135: peptidoglycan synthase FtsI [K03587; EC 3.4.16.4]
* mtgA (O3K_02900): monofunctional biosynthetic peptidoglycan transglycosylase [K03814; EC 2.4.99.28]
* O3K_15015: respiratory NADH dehydrogenase 2/cupric reductase [K03885; EC 1.6.5.9]
* mrcB (O3K_20815): bifunctional glycosyl transferase/transpeptidase [K05365; EC 2.4.99.28, 3.4.16.4]
* mrcA (O3K_02090): penicillin-binding protein 1a [K05366; EC 2.4.99.28, 3.4.16.4]
* O3K_06820: penicillin-binding protein 1C [K05367; EC 2.4.99.28]
* O3K_18415: penicillin-binding protein 2 [K05515; EC 3.4.16.4]
* dacD (O3K_09365): D-alanyl-D-alanine carboxypeptidase [K07258; EC 3.4.16.4]
* O3K_17150: D-alanyl-D-alanine carboxypeptidase fraction C [K07258; EC 3.4.16.4]
* O3K_18430: D-alanyl-D-alanine carboxypeptidase fraction A [K07258; EC 3.4.16.4]
* O3K_03030: D-alanyl-D-alanine carboxypeptidase/endopeptidase [K07259; EC 3.4.16.4, 3.4.21.-]
* O3K_10240: TMAO reductase III (TorYZ), cytochrome c-type subunit TorY [K07821]
* O3K_07255: putative periplasmic esterase [K21469; EC 3.4.16.4]
* O3K_16445: hypothetical protein [K22501; EC 7.1.1.7]
* O3K_03150: lipid carrier protein [K24843]
* O3K_04040: ceramide reductase [K28561; EC 1.-.-.-]

This pathway is Metabolic pathways - Escherichia coli O104:H4 2011C-3493 (EAEC).
KEGG pathway esl01100

Modules complete in this genome
* Valine/isoleucine biosynthesis, pyruvate => valine / 2-oxobutanoate => isoleucine (M00019)
* Serine biosynthesis, glycerate-3P => serine (M00020)
* Cysteine biosynthesis, serine => cysteine (M00021)
* Shikimate pathway, phosphoenolpyruvate + erythrose-4P => chorismate (M00022)
* Tryptophan biosynthesis, chorismate => tryptophan (M00023)
* Phenylalanine biosynthesis, chorismate => phenylpyruvate => phenylalanine (M00024)
* Tyrosine biosynthesis, chorismate => HPP => tyrosine (M00025)
* GABA (gamma-Aminobutyrate) shunt (M00027)
* Riboflavin biosynthesis, plants and bacteria, GTP => riboflavin/FMN/FAD (M00125)
* Tetrahydrofolate biosynthesis, GTP => THF (M00126)
* Fumarate reductase, prokaryotes (M00150)
* C10-C20 isoprenoid biosynthesis, bacteria (M00364)
* Histidine biosynthesis, PRPP => histidine (M00026)
* Ornithine biosynthesis, glutamate => ornithine (M00028)
* Thiamine biosynthesis, prokaryotes, AIR (+ DXP/tyrosine) => TMP/TPP (M00127)
* De novo purine biosynthesis, PRPP + glutamine => IMP (M00048)
* Adenine ribonucleotide biosynthesis, IMP => ADP,ATP (M00049)
* Guanine ribonucleotide biosynthesis, IMP => GDP,GTP (M00050)
* De novo pyrimidine biosynthesis, glutamine (+ PRPP) => UMP (M00051)
* Pyrimidine ribonucleotide biosynthesis, UMP => UDP/UTP,CDP/CTP (M00052)
* Deoxyribonucleotide biosynthesis, ADP/GDP/CDP/UDP => dATP/dGTP/dCTP/dUTP (M00053)
* beta-Oxidation, acyl-CoA synthesis (M00086)
* Polyamine biosynthesis, arginine => agmatine => putrescine => spermidine (M00133)
* GABA biosynthesis, prokaryotes, putrescine => GABA (M00136)
* KDO2-lipid A biosynthesis, Raetz pathway, LpxL-LpxM type (M00060)
* Glucuronate degradation, glucuronate => pyruvate + glyceraldehyde-3P (M00061)
* CMP-KDO biosynthesis, ribulose-5P => CMP-KDO (M00063)
* ADP-LDmanHep biosynthesis, sedoheptulose-7P => ADP-LDmanHep (M00064)
* Cytochrome bd ubiquinol oxidase (M00153)
* NADH:quinone oxidoreductase, prokaryotes (M00144)
* Succinate dehydrogenase, prokaryotes (M00149)
* Citrate cycle, first carbon oxidation, oxaloacetate => 2-oxoglutarate (M00010)
* Citrate cycle, second carbon oxidation, 2-oxoglutarate => oxaloacetate (M00011)
* Glyoxylate cycle (M00012)
* Glycolysis, core module involving three-carbon compounds (M00002)
* Gluconeogenesis, oxaloacetate => fructose-6P (M00003)
* Pentose phosphate pathway (Pentose phosphate cycle) (M00004)
* PRPP biosynthesis, ribose-5P => PRPP (M00005)
* Pentose phosphate pathway, oxidative phase, glucose-6P => ribulose-5P (M00006)
* Glycolysis (Embden-Meyerhof pathway), glucose => pyruvate (M00001)
* NAD biosynthesis, aspartate => quinolinate => NAD (M00115)
* Menaquinone biosynthesis, chorismate (+ polyprenyl-PP) => menaquinol (M00116)
* Ubiquinone biosynthesis, prokaryotes, chorismate (+ polyprenyl-PP) => ubiquinol (M00117)
* Glutathione biosynthesis, glutamate => glutathione (M00118)
* Pantothenate biosynthesis, valine/L-aspartate => pantothenate (M00119)
* Pentose phosphate pathway, non-oxidative phase, fructose-6P => ribose-5P (M00007)
* Entner-Doudoroff pathway, glucose-6P => glyceraldehyde-3P + pyruvate (M00008)
* Citrate cycle (TCA cycle, Krebs cycle) (M00009)
* Proline biosynthesis, glutamate => proline (M00015)
* Lysine biosynthesis, succinyl-DAP pathway, aspartate => lysine (M00016)
* Methionine biosynthesis, aspartate => homoserine => methionine (M00017)
* Threonine biosynthesis, aspartate => homoserine => threonine (M00018)
* Coenzyme A biosynthesis, pantothenate => CoA (M00120)
* Heme biosynthesis, plants and bacteria, glutamate => heme (M00121)
* Biotin biosynthesis, pimeloyl-ACP/CoA => biotin (M00123)
* Pyridoxal phosphate biosynthesis, erythrose-4P => pyridoxal-P (M00124)
* C5 isoprenoid biosynthesis, non-mevalonate pathway (M00096)
* Assimilatory sulfate reduction, sulfate => H2S (M00176)
* Trans-cinnamate degradation, trans-cinnamate => acetyl-CoA (M00545)
* UDP-Glc biosynthesis, Glc => UDP-Glc (M00549)
* Ascorbate degradation, ascorbate => D-xylulose-5P (M00550)
* Galactonate degradation, De Ley-Doudoroff pathway, galactonate => glycerate-3P (M00552)
* Betaine biosynthesis, choline => betaine (M00555)
* Glycine cleavage system (M00621)
* Galactose degradation, Leloir pathway, galactose => alpha-D-glucose-1P (M00632)
* Und-P-alpha-L-Ara4N biosynthesis, UDP-Glc => UDP-L-Ara4FN => Und-P-alpha-L-Ara4N (M00761)
* Cytochrome o ubiquinol oxidase (M00417)
* UDP-Gal biosynthesis, Gal => UDP-Gal (M00554)
* Dissimilatory nitrate reduction, nitrate => ammonia (M00530)
* Isoleucine biosynthesis, threonine => 2-oxobutanoate => isoleucine (M00570)
* Pimeloyl-ACP biosynthesis, BioC-BioH pathway, malonyl-ACP => pimeloyl-ACP (M00572)
* Galacturonate degradation, bacteria, galacturonate => pyruvate + glyceraldehyde-3P (M00631)
* F-type ATPase, prokaryotes and chloroplasts (M00157)
* Phosphate acetyltransferase-acetate kinase pathway, acetyl-CoA => acetate (M00579)
* Leucine biosynthesis, 2-oxoisovalerate => 2-oxoisocaproate (M00432)
* Fatty acid biosynthesis, initiation (M00082)
* Fatty acid biosynthesis, elongation (M00083)
* CAM (Crassulacean acid metabolism), dark (M00168)
* Pyruvate oxidation, pyruvate => acetyl-CoA (M00307)
* beta-Oxidation (M00087)
* Phosphatidylethanolamine (PE) biosynthesis, PA => PS => PE (M00093)
* Arginine biosynthesis, ornithine => arginine (M00844)
* Siroheme biosynthesis, glutamyl-tRNA => siroheme (M00846)
* Glycogen degradation, glycogen => glucose-6P (M00855)
* Glycogen biosynthesis, glucose-1P => glycogen/starch (M00854)
* Arginine succinyltransferase pathway, arginine => glutamate (M00879)
* Lipoic acid biosynthesis, plants and bacteria, octanoyl-ACP => dihydrolipoyl-E2/H (M00881)
* Molybdenum cofactor biosynthesis, GTP => molybdenum cofactor (M00880)
* Phenylacetate degradation, phenylaxetate => acetyl-CoA/succinyl-CoA (M00878)
* Pyrimidine deoxyribonucleotide biosynthesis, UDP => dTTP (M00938)
* Pyrimidine degradation, uracil => 3-hydroxypropanoate (M00939)
* CMP-Neu5Ac biosynthesis, bacteria, UDP-GlcNAc => CMP-Neu5Ac (M00922)
* Proline degradation, proline => glutamate (M00970)
* Lysine degradation, bacteria, L-lysine => succinate (M00956)
* Guanine ribonucleotide degradation, GMP => Urate (M00959)
* UDP-GlcNAc biosynthesis, prokaryotes, Fru-6P => UDP-GlcNAc (M00909)
* Adenine ribonucleotide degradation, AMP => Urate (M00958)
* Aerobactin biosynthesis, lysine => aerobactin (M00918)
* Thiamine salvage pathway, HMP/HET => TMP (M00899)
* Ubiquinone biosynthesis, O2-independent, prokaryotes, chorismate (+ polyprenyl-PP) => ubiquinol (M00989)
* UDP-MurNAc biosynthesis, Fru-6P => UDP-MurNAc (M00995)
* GDP-L-Fuc biosynthesis, GDP-Man => GDP-L-Fuc (M01016)
* PreQ1 biosynthesis, GTP => 7-Aminomethyl-7-deazaguanine (M00988)
* UDP-ManNAcA biosynthesis, UDP-GlcNAc => UDP-ManNAcA (M01014)
* dTDP-D-Fuc4NAc biosynthesis, Glc-1P => dTDP-D-Fuc4NAc (M01025)
* Methylcitrate cycle (M00982)
* GDP-Man biosynthesis, Fru-6P => GDP-Man (M01000)

Related pathways
* Glycolysis / Gluconeogenesis; Citrate cycle (TCA cycle); Pentose phosphate pathway; Pentose and glucuronate interconversions; Fructose and mannose metabolism; Galactose metabolism; Ascorbate and aldarate metabolism; Fatty acid biosynthesis; Fatty acid degradation; Mycolic acid biosynthesis; Secondary bile acid biosynthesis; Ubiquinone and other terpenoid-quinone biosynthesis; Oxidative phosphorylation; Arginine biosynthesis; Purine metabolism; Pyrimidine metabolism; Alanine, aspartate and glutamate metabolism; Glycine, serine and threonine metabolism; Monobactam biosynthesis; Cysteine and methionine metabolism; Valine, leucine and isoleucine degradation; Valine, leucine and isoleucine biosynthesis; Lysine biosynthesis; Lysine degradation; Arginine and proline metabolism; Carbapenem biosynthesis; Histidine metabolism; Tyrosine metabolism; Phenylalanine metabolism; Chlorocyclohexane and chlorobenzene degradation; Benzoate degradation; Fluorobenzoate degradation; Tryptophan metabolism; Phenylalanine, tyrosine and tryptophan biosynthesis; Novobiocin biosynthesis; beta-Alanine metabolism; Taurine and hypotaurine metabolism; Phosphonate and phosphinate metabolism; Selenocompound metabolism; Cyanoamino acid metabolism; D-Amino acid metabolism; Glutathione metabolism; Starch and sucrose metabolism; Other glycan degradation; Amino sugar and nucleotide sugar metabolism; Streptomycin biosynthesis; Polyketide sugar unit biosynthesis; Acarbose and validamycin biosynthesis; Lipopolysaccharide biosynthesis; Biosynthesis of various nucleotide sugars; O-Antigen repeat unit biosynthesis; Exopolysaccharide biosynthesis; Peptidoglycan biosynthesis; Teichoic acid biosynthesis; Glycerolipid metabolism; Inositol phosphate metabolism; Glycerophospholipid metabolism; Ether lipid metabolism; alpha-Linolenic acid metabolism; Sphingolipid metabolism; Pyruvate metabolism; Dioxin degradation; Xylene degradation; Toluene degradation; Chloroalkane and chloroalkene degradation; Naphthalene degradation; Aminobenzoate degradation; Glyoxylate and dicarboxylate metabolism; Nitrotoluene degradation; Propanoate metabolism; Butanoate metabolism; C5-Branched dibasic acid metabolism; One carbon pool by folate; Methane metabolism; Carbon fixation by Calvin cycle; Other carbon fixation pathways; Thiamine metabolism; Riboflavin metabolism; Vitamin B6 metabolism; Nicotinate and nicotinamide metabolism; Pantothenate and CoA biosynthesis; Biotin metabolism; Lipoic acid metabolism; Folate biosynthesis; Porphyrin metabolism; Terpenoid backbone biosynthesis; Pinene, camphor and geraniol degradation; Nitrogen metabolism; Sulfur metabolism; Caprolactam degradation; Degradation of flavonoids; Steroid degradation; Biosynthesis of various other secondary metabolites; Biosynthesis of various plant secondary metabolites; Biosynthesis of unsaturated fatty acids; Biosynthesis of siderophore group nonribosomal peptides
